One subsystem of ModelinRefCondition_glu5sa_c (bgoli/cbmpy-dev), a genome-scale metabolic model of an organism or community that the file does not name: 5 reactions.
The model file names no subsystems; reactions are grouped by the subsystem or pathway that their identifiers have in BiGG, VMH, KEGG or MetaCyc, so a group may be only a fragment of its pathway.

reaction | equation | compartment | EC | gene rule | PMID
homoserine O-trans-acetylase | Acetyl-CoA + L-Homoserine → CoA + O Acetyl L homoserine | cytosol | 2.3.1.31 | - | -
adenosylhomocysteinase | H2O + S-Adenosyl-L-homocysteine → Adenosine + L-Homocysteine | cytosol | 3.3.1.1 | - | -
methionine synthase irreversible | L-Homocysteine + 5-Methyltetrahydrofolate → H+ + 5,6,7,8-Tetrahydrofolate + L-Methionine | cytosol | 2.1.1.13 | - | -
methionine adenosyltransferase | ATP + H2O + L-Methionine → Diphosphate + Phosphate + S-Adenosyl-L-methionine | cytosol | 2.5.1.6 | - | -
cystathionine b-lyase | H2O + L-Cystathionine → Pyruvate + L-Homocysteine + Ammonium | cytosol | 4.4.1.8 | - | -

Subsystem: Methionine Metabolism